Exchange/demand reaction in Enterococcus faecalis E1
Subsystem of AGORA2 Enterococcus faecalis E1, a genome-scale metabolic model of Enterococcus faecalis E1, version 2.01. It holds 180 reactions and 123 genes.

reaction | equation | compartment | EC | gene rule | PMID
DM_atp_c_: Demand for ATP, Cytosolic | ATP + H2O → ADP + H+ + phosphate | cytosol | - | - | -
dreplication: DNA replication | → DNA replication | cytosol | - | UO5_RS11510 and (UO5_RS18760 or UO5_RS05220 or UO5_RS18815 or UO5_RS03885) and (UO5_RS10435 or UO5_RS08265) and UO5_RS11450 and UO5_RS14775 and UO5_RS07520 and UO5_RS11820 and UO5_RS11975 and UO5_RS03850 and UO5_RS16135 and UO5_RS16045 and UO5_RS03870 and UO5_RS07515 and UO5_RS03875 and UO5_RS11815 and UO5_RS18005 and UO5_RS11370 and unknown gene and UO5_RS11455 and unknown gene and UO5_RS17880 and UO5_RS09070 and UO5_RS03855 | -
pbiosynthesis: Protein biosynthesis | → Protein biosynthesis | cytosol | - | UO5_RS07540 and UO5_RS04065 and UO5_RS08415 and UO5_RS11000 and UO5_RS17750 and UO5_RS16235 and UO5_RS04680 and UO5_RS13270 and UO5_RS08710 and (UO5_RS14230 or UO5_RS15645) and UO5_RS14890 and (UO5_RS06690 or UO5_RS12875 or UO5_RS06920 or UO5_RS09090) and UO5_RS09785 and UO5_RS04940 and UO5_RS04665 and UO5_RS09510 and UO5_RS04755 and UO5_RS03880 and UO5_RS04705 and UO5_RS04600 and UO5_RS04915 and UO5_RS14415 and UO5_RS09515 and UO5_RS08490 and UO5_RS07530 and UO5_RS15825 and UO5_RS04690 and (UO5_RS0103250 or UO5_RS18355 or UO5_RS15895 or UO5_RS16225) and UO5_RS04685 and UO5_RS07535 and UO5_RS04670 and UO5_RS03890 and UO5_RS17995 and UO5_RS04715 and UO5_RS18435 and UO5_RS04725 and UO5_RS14585 and UO5_RS04635 and UO5_RS08870 and UO5_RS15830 and UO5_RS07895 and unknown gene and UO5_RS14760 and UO5_RS08700 and UO5_RS04695 and UO5_RS13275 and UO5_RS14555 and UO5_RS04630 and UO5_RS04660 and UO5_RS03900 and UO5_RS14590 and UO5_RS04655 and UO5_RS16600 and UO5_RS04675 and UO5_RS17960 and UO5_RS04770 and UO5_RS03845 and UO5_RS04650 and UO5_RS04640 and UO5_RS04055 and (UO5_RS12405 or UO5_RS07060) and UO5_RS08420 and UO5_RS04760 and UO5_RS15835 and UO5_RS18430 and UO5_RS04750 and UO5_RS04730 and UO5_RS04645 and UO5_RS12950 and (UO5_RS04330 or UO5_RS03640) and UO5_RS04710 and (UO5_RS06915 or UO5_RS18350 or UO5_RS04700) and UO5_RS14630 and UO5_RS12195 and UO5_RS17725 and UO5_RS04720 and UO5_RS04605 | -
rtranscription: RNA transcription | → RNA transcription | cytosol | - | UO5_RS18460 and UO5_RS04765 and UO5_RS11545 and UO5_RS11375 and UO5_RS10010 and UO5_RS18465 and UO5_RS17885 and UO5_RS10385 and unknown genes and UO5_RS10015 and UO5_RS12955 and UO5_RS03840 | -
Boundary reactions, cytosol, leaves the system: 2-(Hydroxymethyl)phenol; 4-Hydroxy-benzyl alcohol; 5-deoxyribose; 5-Methylthio-D-ribose; glycolaldehyde; Hydroquinone; Sodium; teichuronic acid (GlcA + GalNac, 45 repeating unit).
Boundary reactions, cytosol, both ways: 4,5-dihydroxy-2,3-pentanedione; Produced biomass; Peptidoglycan polymer (n-1 subunits).
Boundary reactions, extracellular space, both ways: 1,5-Diaminopentane; 2-Oxobutanoate; L-dopa; 4-Aminobenzoate; 4-Amino-5-hydroxymethyl-2-methylpyrimidine; 5-Fluorouracil; 5-Methyltetrahydrofolate; 7-Aminoclonazepam; Acetate; Acetaldehyde; N-acetyl-D-glucosamine; (R)-Acetoin; Adenine; Adenosine; Adenosylcobalamin; L-alanine; L-alanyl-L-aspartate; L-alanyl-L-glutamine; L-alanyl-L-glutamate; L-alanylglycine; L-alanyl-L-histidine; L-alanyl-L-leucine; L-alanyl-L-threonine; Allantoin; 7-Amino Nitrozepam; L-arabinose; Arbutin; L-arginine; Arsenobetaine; L-asparagine; L-aspartate; Biotin; calcium(2+); Cob(I)alamin; Cob(II)alamin; Cadmium; cellobiose; L-cysteinylglycine; Chloramphenicol; Choline; Choline sulfate; Citrate; Chloride; Carbon dioxide; Co2+; L-Carnitine; cytosine; crotonobetaine; Cu2+; L-cysteine; Clonazepam; Gemcitabine; 2,2-Difluorodeoxyuridine; Dopamine; 2-deoxy-D-ribose; Ethanolamine; Ethanol; 5-Fluorocytosine; Fe2+; Fe3+; Ferrichrome; Folate; Formate; D-Fructose; D-Galactose; galactitol; D-Glucosamine; gamma-butyrobetaine; D-glucose; D-gluconate; L-glutamine; L-glutamate; Glycine; Glycyl-L-asparagine; Glycyl-L-aspartate; glycine betaine; Glycerol; Gly-Cys; Glycyl-L-glutamine; Glycyl-L-glutamate; Glycylleucine; Glycyl-L-methionine; Glycylphenylalanine; Glycylproline; Glycyl-L-tyrosine; Guanine; proton; Water; Hydrogen sulfide; Hg2+; L-histidine; Hypoxanthine; L-isoleucine; potassium; Kestose (2 fru, 1 glc inulin-type fructo-oligosaccharide); Kestopentaose (4 fru, 1 glc inulin-type fructo-oligosaccharide); Kestotetraose (3 fru, 1 glc inulin-type fructo-oligosaccharide); L-lactate; Lactulose; Lactose; L-leucine; L-lysine; L-malate; Maltose; Maltohexaose; maltotriose; D-Mannose; D-Methionine; L-methionine; L-methionyl-L-alanine; L-methionine-R-sulfoxide; L-Methionine Sulfoxide; magnesium; Mn2+; D-Mannitol; Menaquinone 7; Menaquinone 8; Sodium; Nicotinate; Nitrosochloramphenicol; Ammonium; NMN; Nitrite; Nitrate; Nitrazepam, Benzalin, Neozepam; O2; Ornithine; Lead; L-phenylalanine; Protoheme; hydrogenphosphate; (R)-Pantothenate; Diphosphate; L-proline; Putrescine; Pyridoxamine; Pyridoxal; Pyridoxine; Pyruvate; Ubiquinone-8; R406; R788 (Fostamatinib); D-ribose; Riboflavin; Salicin; D-glucitol; L-serine; sulfate; Spermidine; Succinate.
Boundary reactions, extracellular space, both ways: Sucrose; 5,6,7,8-Tetrahydrofolate; Thiamin; L-threonine; trimethylamine; Trimethylamine N-oxide; Trehalose; L-tryptophan; Tyramine; L-tyrosine; uracil; Urea; L-valine; Xanthine; Zinc.